Organism: Mus musculus
Category: Metabolic

Reactions:
1. NADH + Dihydroxyacetone phosphate + Hydrogen Ion => NAD + Glycerol 3-phosphate; catalyst: Glycerol-3-phosphate dehydrogenase [NAD(+)], cytoplasmic (Gpd1)
2. alpha-Linolenoyl-CoA + Glycerol 3-phosphate => Coenzyme A + LPA(18:3(9Z,12Z,15Z)/0:0); catalyst: Glycerol-3-phosphate acyltransferase 1, mitochondrial (Gpam)
3. Transport: LPA(18:3(9Z,12Z,15Z)/0:0) [Mitochondrial Outer Membrane] => LPA(18:3(9Z,12Z,15Z)/0:0) [Endoplasmic Reticulum Membrane]
4. Nervonoyl-CoA + LPA(18:3(9Z,12Z,15Z)/0:0) => Coenzyme A + PA(18:3(9Z,12Z,15Z)/24:1(15Z)); catalyst: 1-acyl-sn-glycerol-3-phosphate acyltransferase beta (Agpat2)
5. Water + PA(18:3(9Z,12Z,15Z)/24:1(15Z)) => DG(18:3(9Z,12Z,15Z)/24:1(15Z)/0:0) + Phosphate; catalyst: Phosphatidate phosphatase LPIN1 (Lpin1)
6. DG(18:3(9Z,12Z,15Z)/24:1(15Z)/0:0) + Nervonoyl-CoA => TG(18:3(9Z,12Z,15Z)/24:1(15Z)/24:1(15Z)) + Coenzyme A; catalyst: Diacylglycerol O-acyltransferase 1 (Dgat1)

Linked pathways:
Glycolysis via Dihydroxyacetone phosphate

Proteins:
Diacylglycerol O-acyltransferase 1 (Dgat1, Q9Z2A7); Glycerol-3-phosphate acyltransferase 1, mitochondrial (Gpam, Q61586); Phosphatidate phosphatase LPIN1 (Lpin1, Q91ZP3); 1-acyl-sn-glycerol-3-phosphate acyltransferase beta (Agpat2, Q8K3K7); Glycerol-3-phosphate dehydrogenase [NAD(+)], cytoplasmic (Gpd1, P13707)

Metabolites:
Coenzyme A; DG(18:3(9Z,12Z,15Z)/24:1(15Z)/0:0); Dihydroxyacetone phosphate; Glycerol 3-phosphate; Hydrogen Ion; LPA(18:3(9Z,12Z,15Z)/0:0); NAD; NADH; Nervonoyl-CoA; PA(18:3(9Z,12Z,15Z)/24:1(15Z)); Phosphate; TG(18:3(9Z,12Z,15Z)/24:1(15Z)/24:1(15Z)); Water; alpha-Linolenoyl-CoA

Summary:
A triglyceride (TG, triacylglycerol, TAG, or triacylglyceride) is an ester derived from glycerol and three fatty acids. Triglycerides are the main constituents of body fat in humans and other animals, as well as vegetable fat. They are also present in the blood to enable the bidirectional transference of adipose fat and blood glucose from the liver, and are a major component of human skin oils (Wikipedia). De novo biosynthesis of triglycerides is also known as the phosphatidic acid pathway, and it is mainly associated with the liver and adipose tissue. All membrane-localized enzymes are coloured dark green in the image. First, dihydroxyacetone phosphate (or glycerone phosphate) from glycolysis is used by the cytosolic enzyme glycerol-3-phosphate dehydrogenase [NAD(+)] to synthesize sn-glycerol 3-phosphate. Second, the mitochondrial outer membrane enzyme glycerol-3-phosphate acyltransferase esterifies an acyl-group to the sn-1 position of sn-glycerol 3-phosphate to form 1-acyl-sn-glycerol 3-phosphate (lysophosphatidic acid or LPA). The next three steps are localized to the endoplasmic reticulum membrane. The enzyme 1-acyl-sn-glycerol-3-phosphate acyltransferase converts LPA into phosphatidic acid (1,2-diacyl-sn-glycerol 3-phosphate) by esterifying an acyl-group to the sn-2 position of the glycerol backbone. Next, magnesium-dependent phosphatidate phosphatase catalyzes the conversion of phosphatidic acid into diacylglycerol. Last, the enzyme diacylglycerol O-acyltransferase synthesizes triacylglycerol from diacylglycerol and a fatty acyl-CoA.

Pathway: De Novo Triacylglycerol Biosynthesis TG(18:3(9Z,12Z,15Z)/24:1(15Z)/24:1(15Z)) (SMP0067262, PW068272)